One subsystem of Saha2011- Genome-scale metabolic network of Zea mays (iRS1563) (LucianaMartins26/DielModels), a genome-scale metabolic model of Zea mays: 16 reactions and 9 genes.
The model file names no subsystems; reactions are grouped by the subsystem or pathway that their identifiers have in BiGG, VMH, KEGG or MetaCyc, so a group may be only a fragment of its pathway.

- NAD+ Day + Cortisol Day → NADH Day + H+ Day + Cortisone Day in the cytoplasm Day. Cortisol:NAD+ 11-oxidoreductase, encoded by LOC100193689.
- NADPH Day + Oxygen Day + H+ Day + 3beta-Hydroxyandrost-5-en-17-one Day → H2O Day + NADP+ Day + 16alpha-Hydroxydehydroepiandrosterone Day in the cytoplasm Day. rxn02448, no gene assigned.
- NADP+ Day + Cortisol Day → NADPH Day + H+ Day + Cortisone Day in the cytoplasm Day. Cortisol:NADP+ 11-oxidoreductase, encoded by LOC100192910.
- NADP+ Day + Corticosterone Day → NADPH Day + H+ Day + 11-Dehydrocorticosterone Day in the cytoplasm Day. Corticosterone:NADP+ 11-oxidoreductase, encoded by LOC100279513.
- NADP+ Day + 11beta-Hydroxyandrost-4-ene-3,17-dione Day → NADPH Day + H+ Day + Adrenosterone Day in the cytoplasm Day. 11beta-Hydroxyandrost-4-ene-3,17-dione:NADP+ 11-oxidoreductase, no gene assigned.
- NADP+ Day + Tetrahydrocorticosterone Day → NADPH Day + H+ Day + 3alpha,21-Dihydroxy-5beta-pregnane-11,20-dione Day in the cytoplasm Day. Tetrahydrocorticosterone:NADP+ 11-oxidoreductase, encoded by LOC100276040.
- NAD+ Day + Corticosterone Day → NADH Day + H+ Day + 11-Dehydrocorticosterone Day in the cytoplasm Day. Corticosterone:NAD+ 11-oxidoreductase, encoded by LOC100286050 or LOC100273196 or (LOC542261 and LOC100272913 and LOC100272913 and LOC100272913) or LOC542261 or LOC100273196.
- S-Adenosyl-L-methionine Day + 2-Hydroxyestradiol-17beta Day → S-Adenosyl-L-homocysteine Day + 2-Methoxyestradiol-17beta Day in the cytoplasm Day. rxn03260, encoded by LOC100286018.
- Cortisol Night + NAD+ Night → Cortisone Night + NADH Night + H+ Night in the cytoplasm Night. Cortisol:NAD+ 11-oxidoreductase, no gene assigned.
- 3beta-Hydroxyandrost-5-en-17-one Night + NADPH Night + Oxygen Night + H+ Night → 16alpha-Hydroxydehydroepiandrosterone Night + H2O Night + NADP+ Night in the cytoplasm Night. rxn02448, no gene assigned.
- NADP+ Night + Cortisol Night → NADPH Night + H+ Night + Cortisone Night in the cytoplasm Night. Cortisol:NADP+ 11-oxidoreductase, no gene assigned.
- NADP+ Night + Corticosterone Night → NADPH Night + H+ Night + 11-Dehydrocorticosterone Night in the cytoplasm Night. Corticosterone:NADP+ 11-oxidoreductase, no gene assigned.
- NADP+ Night + 11beta-Hydroxyandrost-4-ene-3,17-dione Night → NADPH Night + H+ Night + Adrenosterone Night in the cytoplasm Night. 11beta-Hydroxyandrost-4-ene-3,17-dione:NADP+ 11-oxidoreductase, no gene assigned.
- NADP+ Night + Tetrahydrocorticosterone Night → NADPH Night + H+ Night + 3alpha,21-Dihydroxy-5beta-pregnane-11,20-dione Night in the cytoplasm Night. Tetrahydrocorticosterone:NADP+ 11-oxidoreductase, no gene assigned.
- Corticosterone Night + NAD+ Night → 11-Dehydrocorticosterone Night + NADH Night + H+ Night in the cytoplasm Night. Corticosterone:NAD+ 11-oxidoreductase, no gene assigned.
- 2-Hydroxyestradiol-17beta Night + S-Adenosyl-L-methionine Night → 2-Methoxyestradiol-17beta Night + S-Adenosyl-L-homocysteine Night in the cytoplasm Night. rxn03260, no gene assigned.

Subsystem: Steroid hormone biosynthesis